model_with_databases_subs (diCenzo-Lab/011_2023_Soybean_FBA): Porphyrin metabolism rn01100 Metabolic pathways rn01110 Biosynthesis of secondary metabolites rn01240 Biosynthesis of cofactors MODULE M00121 Heme biosynthesis, plants and bacteria, glutamate => heme M00868 Heme biosynthesis, animals and fungi, glycine => heme
Organism: an organism or community that the file does not name
6 reactions and 12 genes.

1. Leave R RXN0-1461 p
   Leave COPROPORPHYRINOGEN III + Leave_OXYGEN-MOLECULE + 2 Leave_PROTON → 2 Leave_CARBON-DIOXIDE + Leave_PROTOPORPHYRINOGEN + 2 Leave_WATER  (compartment p)
   Genes: Leave_GN7V-53535

2. Leave R PROTOPORGENOXI-RXN p
   3 Leave_OXYGEN-MOLECULE + Leave_PROTOPORPHYRINOGEN → 3 Leave_HYDROGEN-PEROXIDE + Leave PROTOPORPHYRIN IX  (compartment p)
   Genes: Leave_GN7V-66107 or Leave_GN7V-43672 or Leave_GN7V-55416 or Leave_GN7V-57197

3. Root R RXN0-1461 p
   Root COPROPORPHYRINOGEN III + Root_OXYGEN-MOLECULE + 2 Root_PROTON → 2 Root_CARBON-DIOXIDE + Root_PROTOPORPHYRINOGEN + 2 Root_WATER  (compartment p)
   Genes: Root_GN7V-53535

4. Root R PROTOPORGENOXI-RXN p
   3 Root_OXYGEN-MOLECULE + Root_PROTOPORPHYRINOGEN → 3 Root_HYDROGEN-PEROXIDE + Root PROTOPORPHYRIN IX  (compartment p)
   Genes: Root_GN7V-66107 or Root_GN7V-43672 or Root_GN7V-55416 or Root_GN7V-57197

5. Bacteroid_FCLT
   Bacteroid_fe2 + Bacteroid_ppp9 → 2 Bacteroid_h + Bacteroid_pheme  (cytosol)
   Genes: Bacteroid_bll7752

6. Bacteroid_CPPPGO
   Bacteroid_cpppg3 + 2 Bacteroid_h + Bacteroid_o2 → 2 Bacteroid_co2 + 2 Bacteroid_h2o + Bacteroid_pppg9  (cytosol)
   Genes: Bacteroid_bll2481